Reactions with no subsystem in an organism or community that the file does not name (part 157 of 167)
Subsystem of consensus_com (YunliEricHsieh/IMIC), a genome-scale metabolic model of an organism or community that the file does not name. It holds 47517 reactions and 12005 genes.

- MNXM1 + MNXM733032 + MNXM8673 => MNXM5258 + MNXM12741 in the cytosol_9. MNXR136197_c9_r, encoded by HLX52_09440.
- MNXM5258 + MNXM12741 => MNXM1 + MNXM733032 + MNXM8673 in the cytosol_9. MNXR136197_c9, encoded by HLX52_09440.
- MNXM1 + MNXM320 + MNXM731406 => H2O + MNXM739564 in the cytosol_9. MNXR148483_c9_r, encoded by HLX52_04120 or HLX52_10315.
- H2O + MNXM739564 => MNXM1 + MNXM320 + MNXM731406 in the cytosol_9. MNXR148483_c9, encoded by HLX52_04120 or HLX52_10315.
- 2 MNXM1 + MNXM738702 + MNXM5656 => H2O + MNXM5 + MNXM2968 in the cytosol_9. MNXR111838_c9_r, encoded by HLX52_08030 or HLX52_09935 or HLX52_11475.
- MNXM1 + MNXM29 + MNXM726965 => H2O + MNXM726749 in the cytosol_9. MNXR149049_c9_r, encoded by HLX52_11690.
- MNXM1 + MNXM124865 + MNXM1454 => MNXM123 in the cytosol_9. MNXR112153_c9_r, encoded by HLX52_00680 or HLX52_02855 or HLX52_07050.
- H2O + MNXM123 => MNXM1 + MNXM159 + MNXM729302 + MNXM124865 in the cytosol_9. MNXR106902_c9, encoded by HLX52_00680 or HLX52_02855 or HLX52_07050.
- MNXM124865 + MNXM739517 => MNXM26 + MNXM123 in the cytosol_9. MNXR152924_c9, encoded by HLX52_07050.
- MNXM123 + MNXM733156 => MNXM738804 + MNXM1103841 in the cytosol_9. MNXR145603_c9, no gene assigned.
- MNXM1103841 + MNXM1676 => MNXM733066 + MNXM733156 in the cytosol_9. MNXR112794_c9_r, no gene assigned.
- MNXM733066 + MNXM733156 => MNXM1103841 + MNXM1676 in the cytosol_9. MNXR112794_c9, no gene assigned.
- H2O + MNXM3 + MNXM1676 => MNXM1 + MNXM11 + MNXM9 + MNXM1104411 in the cytosol_9. MNXR188840_c9, encoded by HLX52_10435.
- MNXM1 + MNXM738702 + MNXM2593 => MNXM5 + MNXM738759 in the cytosol_9. MNXR112467_c9_r, encoded by HLX52_05405.
- MNXM1 + MNXM738702 + MNXM1093495 => MNXM5 + MNXM3963 in the cytosol_9. MNXR173259_c9_r, encoded by HLX52_06360 or HLX52_08160.
- MNXM3963 => MNXM25 + MNXM69 in the cytosol_9. MNXR173102_c9, encoded by HLX52_00620.
- MNXM123 + MNXM25 => MNXM124865 + MNXM820 in the cytosol_9. MNXR104382_c9_r, encoded by HLX52_00680 or HLX52_02855 or HLX52_07050.
- MNXM124865 + MNXM820 => MNXM123 + MNXM25 in the cytosol_9. MNXR104382_c9, encoded by HLX52_00680 or HLX52_02855 or HLX52_07050.
- MNXM123 => MNXM1 + MNXM124865 + MNXM1454 in the cytosol_9. MNXR112153_c9, encoded by HLX52_00680 or HLX52_02855 or HLX52_07050.
- H2O + MNXM1454 => MNXM159 + MNXM729302 in the cytosol_9. MNXR112157_c9, encoded by HLX52_00680 or HLX52_02855 or HLX52_07050.
- MNXM652 + MNXM1454 => MNXM738804 in the cytosol_9. MNXR112155_c9_r, encoded by HLX52_00680 or HLX52_02855 or HLX52_07050.
- MNXM738804 => MNXM652 + MNXM1454 in the cytosol_9. MNXR112155_c9, encoded by HLX52_00680 or HLX52_02855 or HLX52_07050.
- MNXM652 + MNXM739518 => MNXM1 + MNXM26 + MNXM738804 in the cytosol_9. MNXR152925_c9, no gene assigned.
- MNXM1 + MNXM738702 + MNXM732880 => MNXM5 + MNXM1255 in the cytosol_9. MNXR116013_c9_r, encoded by HLX52_08200.
- MNXM1 + MNXM738702 + MNXM5738 => MNXM5 + MNXM52365 in the cytosol_9. MNXR135571_c9_r, encoded by HLX52_04750.
- MNXM1 + MNXM738702 + MNXM727363 => MNXM5 + MNXM727373 in the cytosol_9. MNXR108523_c9_r, encoded by HLX52_12030.
- MNXM1 + MNXM734941 + MNXM900 => H2O + MNXM147671 in the cytosol_9. MNXR135851_c9_r, encoded by HLX52_12750.
- H2O + MNXM147671 => MNXM1 + MNXM734941 + MNXM900 in the cytosol_9. MNXR135851_c9, encoded by HLX52_12750.
- MNXM1 + MNXM402 + MNXM66 => H2O + MNXM1103432 in the cytosol_9. MNXR101141_c9_r, encoded by HLX52_12750.
- 2 MNXM1 + MNXM66 + MNXM65309 => H2O + MNXM5480 in the cytosol_9. MNXR135865_c9_r, encoded by HLX52_12750.
- H2O + MNXM5480 => 2 MNXM1 + MNXM66 + MNXM65309 in the cytosol_9. MNXR135865_c9, encoded by HLX52_12750.
- MNXM1 + MNXM402 + MNXM734941 => H2O + MNXM146494 in the cytosol_9. MNXR135880_c9_r, encoded by HLX52_12750.
- H2O + MNXM146494 => MNXM1 + MNXM402 + MNXM734941 in the cytosol_9. MNXR135880_c9, encoded by HLX52_12750.
- 2 MNXM1 + MNXM66 + MNXM65309 => H2O + MNXM732146 in the cytosol_9. MNXR135846_c9_r, encoded by HLX52_12750.
- MNXM1 + MNXM1106891 + MNXM900 => H2O + MNXM147674 in the cytosol_9. MNXR135858_c9_r, encoded by HLX52_12750.
- H2O + MNXM147674 => MNXM1 + MNXM1106891 + MNXM900 in the cytosol_9. MNXR135858_c9, encoded by HLX52_12750.
- H2O + MNXM1106891 => MNXM1 + MNXM89612 + MNXM66 in the cytosol_9. MNXR100413_c9, encoded by HLX52_10670 or HLX52_12140.
- MNXM1 + MNXM402 + MNXM1106891 => H2O + MNXM146498 in the cytosol_9. MNXR135885_c9_r, encoded by HLX52_12750.
- H2O + MNXM146498 => MNXM1 + MNXM402 + MNXM1106891 in the cytosol_9. MNXR135885_c9, encoded by HLX52_12750.
- MNXM1 + MNXM236 + MNXM1106891 => H2O + MNXM147676 in the cytosol_9. MNXR135859_c9_r, encoded by HLX52_12750.
- H2O + MNXM147676 => MNXM1 + MNXM236 + MNXM1106891 in the cytosol_9. MNXR135859_c9, encoded by HLX52_12750.
- MNXM1 + MNXM236 + MNXM1106891 => H2O + MNXM146501 in the cytosol_9. MNXR135890_c9_r, encoded by HLX52_12750.
- H2O + MNXM146501 => MNXM1 + MNXM236 + MNXM1106891 in the cytosol_9. MNXR135890_c9, encoded by HLX52_12750.
- MNXM1 + MNXM1106891 + MNXM83847 => H2O + MNXM147677 in the cytosol_9. MNXR135856_c9_r, encoded by HLX52_12750.
- H2O + MNXM147677 => MNXM1 + MNXM1106891 + MNXM83847 in the cytosol_9. MNXR135856_c9, encoded by HLX52_12750.
- MNXM1 + MNXM314 + MNXM1106891 => H2O + MNXM146503 in the cytosol_9. MNXR135886_c9_r, encoded by HLX52_12750.
- H2O + MNXM146503 => MNXM1 + MNXM314 + MNXM1106891 in the cytosol_9. MNXR135886_c9, encoded by HLX52_12750.
- MNXM1 + MNXM1106891 + MNXM65309 => H2O + MNXM146500 in the cytosol_9. MNXR135891_c9_r, encoded by HLX52_12750.
- H2O + MNXM146500 => MNXM1 + MNXM1106891 + MNXM65309 in the cytosol_9. MNXR135891_c9, encoded by HLX52_12750.
- MNXM1 + MNXM108 + MNXM1106891 => H2O + MNXM147675 in the cytosol_9. MNXR135857_c9_r, encoded by HLX52_12750.
- H2O + MNXM147675 => MNXM1 + MNXM108 + MNXM1106891 in the cytosol_9. MNXR135857_c9, encoded by HLX52_12750.
- 2 MNXM1 + MNXM108 + MNXM66 => H2O + MNXM5465 in the cytosol_9. MNXR101165_c9_r, encoded by HLX52_12750.
- H2O + MNXM5465 => 2 MNXM1 + MNXM108 + MNXM66 in the cytosol_9. MNXR101165_c9, encoded by HLX52_12750.
- MNXM1 + MNXM108 + MNXM1106891 => H2O + MNXM146342 in the cytosol_9. MNXR135888_c9_r, encoded by HLX52_12750.
- H2O + MNXM146342 => MNXM1 + MNXM108 + MNXM1106891 in the cytosol_9. MNXR135888_c9, encoded by HLX52_12750.
- MNXM1 + MNXM108 + MNXM734941 => H2O + MNXM6600 in the cytosol_9. MNXR135850_c9_r, encoded by HLX52_12750.
- H2O + MNXM6600 => MNXM1 + MNXM108 + MNXM734941 in the cytosol_9. MNXR135850_c9, encoded by HLX52_12750.
- 2 MNXM1 + MNXM236 + MNXM66 => H2O + MNXM5481 in the cytosol_9. MNXR101167_c9_r, encoded by HLX52_12750.
- H2O + MNXM5481 => 2 MNXM1 + MNXM236 + MNXM66 in the cytosol_9. MNXR101167_c9, encoded by HLX52_12750.
- MNXM1 + MNXM734941 + MNXM65309 => H2O + MNXM146496 in the cytosol_9. MNXR135884_c9_r, encoded by HLX52_12750.
- H2O + MNXM146496 => MNXM1 + MNXM734941 + MNXM65309 in the cytosol_9. MNXR135884_c9, encoded by HLX52_12750.
- MNXM1 + MNXM236 + MNXM5481 => H2O + MNXM737491 in the cytosol_9. MNXR146077_c9_r, encoded by HLX52_13120 and HLX52_09020.
- H2O + MNXM737491 => MNXM4217 + MNXM1 + MNXM9 in the cytosol_9. MNXR135916_c9, no gene assigned.
- MNXM1 + MNXM314 + MNXM734941 => H2O + MNXM3446 in the cytosol_9. MNXR135881_c9_r, encoded by HLX52_12750.
- H2O + MNXM3446 => MNXM1 + MNXM314 + MNXM734941 in the cytosol_9. MNXR135881_c9, encoded by HLX52_12750.
- MNXM1 + MNXM236 + MNXM734941 => H2O + MNXM34811 in the cytosol_9. MNXR145469_c9_r, encoded by HLX52_12750.
- H2O + MNXM34811 => MNXM1 + MNXM236 + MNXM734941 in the cytosol_9. MNXR145469_c9, encoded by HLX52_12750.
- MNXM1 + MNXM236 + MNXM66 => H2O + MNXM734212 in the cytosol_9. MNXR101146_c9_r, encoded by HLX52_12750.
- MNXM1 + MNXM34810 + MNXM7493 => MNXM32178 + MNXM738204 in the cytosol_9. MNXR152960_c9_r, encoded by HLX52_05920.
- MNXM738204 + MNXM734043 => MNXM1 + MNXM7493 + MNXM146342 in the cytosol_9. MNXR135731_c9, encoded by HLX52_05920.
- MNXM1 + MNXM7493 + MNXM146342 => MNXM738204 + MNXM734043 in the cytosol_9. MNXR135731_c9_r, encoded by HLX52_05920.
- 2 MNXM1 + MNXM66 + MNXM900 => H2O + MNXM5464 in the cytosol_9. MNXR135864_c9_r, encoded by HLX52_12750.
- H2O + MNXM5464 => 2 MNXM1 + MNXM1107900 + MNXM66 in the cytosol_9. MNXR101166_c9, encoded by HLX52_12750.
- MNXM1 + MNXM738702 + MNXM475 => MNXM5 + MNXM732052 in the cytosol_9. MNXR107151_c9_r, encoded by HLX52_07865.
- MNXM1 + MNXM314 + MNXM734941 => H2O + MNXM6598 in the cytosol_9. MNXR135848_c9_r, encoded by HLX52_12750.
- H2O + MNXM6598 => MNXM1 + MNXM314 + MNXM734941 in the cytosol_9. MNXR135848_c9, encoded by HLX52_12750.
- 2 MNXM1 + MNXM738702 + MNXM270 => MNXM5 + MNXM727501 in the cytosol_9. MNXR153582_c9_r, encoded by HLX52_12415.
- MNXM727501 + 2 MNXM730514 => 2 MNXM1 + MNXM270 + 2 MNXM726711 + 2 MNXM90827 in the cytosol_9. MNXR152157_c9, encoded by HLX52_12415.
- MNXM1 + MNXM402 + MNXM734941 => H2O + MNXM147670 in the cytosol_9. MNXR135847_c9_r, encoded by HLX52_12750.
- H2O + MNXM147670 => MNXM1 + MNXM402 + MNXM734941 in the cytosol_9. MNXR135847_c9, encoded by HLX52_12750.
- MNXM1 + MNXM402 + MNXM1106891 => H2O + MNXM147673 in the cytosol_9. MNXR135854_c9_r, encoded by HLX52_12750.
- H2O + MNXM147673 => MNXM1 + MNXM402 + MNXM1106891 in the cytosol_9. MNXR135854_c9, encoded by HLX52_12750.
- MNXM1 + MNXM314 + MNXM1106891 => H2O + MNXM147678 in the cytosol_9. MNXR135855_c9_r, encoded by HLX52_12750.
- H2O + MNXM147678 => MNXM1 + MNXM314 + MNXM1106891 in the cytosol_9. MNXR135855_c9, encoded by HLX52_12750.
- MNXM1 + MNXM1106891 + MNXM65309 => H2O + MNXM6608 in the cytosol_9. MNXR135860_c9_r, encoded by HLX52_12750.
- H2O + MNXM6608 => MNXM1 + MNXM1106891 + MNXM65309 in the cytosol_9. MNXR135860_c9, encoded by HLX52_12750.
- MNXM1 + MNXM1106891 + MNXM900 => H2O + MNXM146499 in the cytosol_9. MNXR135889_c9_r, encoded by HLX52_12750.
- H2O + MNXM146499 => MNXM1 + MNXM1106891 + MNXM900 in the cytosol_9. MNXR135889_c9, encoded by HLX52_12750.
- 2 MNXM1 + MNXM314 + MNXM66 => H2O + MNXM5491 in the cytosol_9. MNXR101163_c9_r, encoded by HLX52_12750.
- H2O + MNXM5491 => 2 MNXM1 + MNXM314 + MNXM66 in the cytosol_9. MNXR101163_c9, encoded by HLX52_12750.
- MNXM1 + MNXM734941 + MNXM83847 => H2O + MNXM147672 in the cytosol_9. MNXR135849_c9_r, encoded by HLX52_12750.
- H2O + MNXM147672 => MNXM1 + MNXM734941 + MNXM83847 in the cytosol_9. MNXR135849_c9, encoded by HLX52_12750.
- MNXM1 + MNXM734941 + MNXM900 => H2O + MNXM146495 in the cytosol_9. MNXR135883_c9_r, encoded by HLX52_12750.
- H2O + MNXM146495 => MNXM1 + MNXM734941 + MNXM900 in the cytosol_9. MNXR135883_c9, encoded by HLX52_12750.
- 2 MNXM1 + MNXM66 + MNXM900 => H2O + MNXM91047 in the cytosol_9. MNXR135845_c9_r, encoded by HLX52_12750.
- MNXM89949 + MNXM91047 => MNXM740692 + MNXM90510 in the cytosol_9. MNXR95564_c9, encoded by HLX52_03330 or HLX52_11670.
- MNXM90510 + MNXM1103718 => MNXM1 + MNXM11 + MNXM736318 in the cytosol_9. MNXR153309_c9, no gene assigned.
- MNXM1 + MNXM314 + MNXM66 => H2O + MNXM734522 in the cytosol_9. MNXR135843_c9_r, encoded by HLX52_12750.
- H2O + MNXM734522 => MNXM1 + MNXM314 + MNXM66 in the cytosol_9. MNXR135843_c9, encoded by HLX52_12750.
- MNXM1 + MNXM740696 + MNXM97429 => MNXM728540 + MNXM97327 in the cytosol_9. MNXR176573_c9_r, encoded by HLX52_05850.
- MNXM728540 + MNXM91491 => MNXM1 + MNXM740696 + MNXM4090 in the cytosol_9. MNXR150066_c9, encoded by HLX52_05850.
- MNXM1106160 + MNXM740696 => MNXM1 + MNXM727276 + MNXM728536 in the cytosol_9. MNXR150904_c9_r, encoded by HLX52_14090 and HLX52_03085.
- MNXM3 + MNXM727276 + MNXM65318 => MNXM11 + MNXM728294 + MNXM90369 in the cytosol_9. MNXR136032_c9, encoded by HLX52_13605.
- MNXM3 + MNXM402 + MNXM727276 => MNXM1 + MNXM11 + MNXM728294 + MNXM1104435 in the cytosol_9. MNXR191000_c9, encoded by HLX52_13605.
- MNXM8 + MNXM727276 + MNXM1137655 => MNXM1 + MNXM10 + MNXM1104266 + MNXM75 in the cytosol_9. MNXR150554_c9, encoded by HLX52_01600 and HLX52_09335.
- MNXM8 + MNXM727276 + MNXM75 => MNXM1 + MNXM10 + MNXM1104266 in the cytosol_9. MNXR190509_c9, encoded by HLX52_08200 and HLX52_06700 and HLX52_08960 and HLX52_08045.
- MNXM75 + MNXM739946 => MNXM732594 in the cytosol_9. MNXR153401_c9_r, encoded by HLX52_13890.
- MNXM732594 => MNXM75 + MNXM739946 in the cytosol_9. MNXR153401_c9, encoded by HLX52_13890.
- MNXM77 + MNXM739946 => MNXM1106095 in the cytosol_9. MNXR153519_c9_r, encoded by HLX52_10455.
- MNXM1106095 => MNXM77 + MNXM739946 in the cytosol_9. MNXR153519_c9, encoded by HLX52_10455.
- MNXM735090 + MNXM739946 => MNXM730763 in the cytosol_9. MNXR151536_c9_r, encoded by HLX52_09795 and HLX52_09800.
- MNXM730763 => MNXM739945 + MNXM735090 in the cytosol_9. MNXR151535_c9, encoded by HLX52_09795 or (HLX52_09795 and HLX52_09800).
- MNXM737787 + MNXM735090 => H2O + MNXM741553 in the cytosol_9. MNXR146597_c9, encoded by HLX52_09795 or (HLX52_09795 and HLX52_09800).
- MNXM3 + MNXM741553 + MNXM90755 => MNXM1 + MNXM11 + MNXM728294 + MNXM741203 in the cytosol_9. MNXR146604_c9, encoded by HLX52_12240.
- MNXM739945 => MNXM77 in the cytosol_9. MNXR146573_c9_r, encoded by HLX52_05775.
- MNXM77 => MNXM9 + MNXM310 in the cytosol_9. MNXR101551_c9, spontaneous (no gene).
- H2O + MNXM310 => MNXM1 + MNXM731834 in the cytosol_9. MNXR100354_c9, encoded by HLX52_04500.
- MNXM731834 + MNXM232 => MNXM23 + MNXM191 in the cytosol_9. MNXR101039_c9, no gene assigned.
- MNXM8 + H2O + MNXM310 => 2 MNXM1 + MNXM10 + MNXM23 in the cytosol_9. MNXR106430_c9, encoded by HLX52_11470.
- MNXM9 + MNXM6921 => MNXM1103205 + MNXM1993 in the cytosol_9. MNXR111790_c9_r, encoded by HLX52_13885.
- MNXM9 + MNXM6122 => MNXM1108138 + MNXM1993 in the cytosol_9. MNXR150189_c9_r, encoded by HLX52_13885.
- MNXM9 + MNXM1100510 => MNXM1107623 + MNXM101100 in the cytosol_9. MNXR114523_c9_r, encoded by HLX52_10210.
- MNXM1107623 + MNXM101100 => MNXM9 + MNXM1100510 in the cytosol_9. MNXR114523_c9, encoded by HLX52_10210.
- MNXM101100 => MNXM11919 in the cytosol_9. MNXR137709_c9_r, no gene assigned.
- MNXM11919 => MNXM101100 in the cytosol_9. MNXR137709_c9, no gene assigned.
- MNXM77 + MNXM599 => 2 H2O + MNXM9 + MNXM555 in the cytosol_9. MNXR103400_c9, encoded by HLX52_05220.
- MNXM77 => MNXM739945 in the cytosol_9. MNXR146573_c9, encoded by HLX52_05775.
- MNXM435 + MNXM77 => MNXM1104787 in the cytosol_9. MNXR191073_c9_r, encoded by HLX52_10455.
- MNXM1104787 => MNXM435 + MNXM77 in the cytosol_9. MNXR191073_c9, encoded by HLX52_10455.
- MNXM77 => MNXM739946 in the cytosol_9. MNXR146574_c9_r, encoded by HLX52_05775.
- MNXM739946 + MNXM1108350 => MNXM256 + MNXM186 in the cytosol_9. MNXR110598_c9_r, encoded by HLX52_10440.
- MNXM256 + MNXM730790 => MNXM1024 + MNXM739428 in the cytosol_9. MNXR144603_c9_r, encoded by HLX52_09335 and HLX52_09340.
- MNXM1024 + MNXM1705 => MNXM256 + MNXM730605 in the cytosol_9. MNXR145928_c9, encoded by HLX52_01610.
- MNXM256 + MNXM738205 => MNXM1024 + MNXM739352 in the cytosol_9. MNXR142264_c9_r, encoded by HLX52_09335 and HLX52_09340.
- MNXM77 + MNXM258 => MNXM507505 in the cytosol_9. MNXR146784_c9_r, encoded by HLX52_10455.
- H2O + MNXM507505 => MNXM9 + MNXM733314 in the cytosol_9. MNXR146377_c9, no gene assigned.
- MNXM1103718 + MNXM733314 => MNXM1 + MNXM1102191 + MNXM507505 in the cytosol_9. MNXR134290_c9, encoded by HLX52_00165.
- MNXM741334 + MNXM1102191 => H2O + MNXM411 + MNXM729079 in the cytosol_9. MNXR146329_c9, encoded by HLX52_07785 and HLX52_13980.
- MNXM1102191 + MNXM411 => MNXM1103718 + MNXM266 in the cytosol_9. MNXR97054_c9_r, encoded by HLX52_13695.
- H2O + MNXM1103718 => MNXM1 + MNXM9 + MNXM1102191 in the cytosol_9. MNXR188539_c9, encoded by HLX52_12130 or HLX52_12720.
- MNXM1102191 + MNXM741339 => H2O + MNXM411 + MNXM729081 in the cytosol_9. MNXR146331_c9, encoded by HLX52_07795.
- H2O + MNXM411 + MNXM729081 => MNXM1102191 + MNXM741339 in the cytosol_9. MNXR146331_c9_r, encoded by HLX52_07795.
- 2 MNXM1102191 => MNXM1103718 + MNXM1103302 in the cytosol_9. MNXR96876_c9_r, encoded by HLX52_13695.
- MNXM1103302 + MNXM11392 => MNXM66 + MNXM8379 in the cytosol_9. MNXR136255_c9_r, encoded by HLX52_07400.
- MNXM66 + MNXM8381 => MNXM1103302 + MNXM11396 in the cytosol_9. MNXR136258_c9, encoded by HLX52_07400.
- MNXM1103302 + MNXM11398 => MNXM66 + MNXM8382 in the cytosol_9. MNXR136257_c9_r, encoded by HLX52_07400.
- MNXM66 + MNXM8378 => MNXM1103302 + MNXM11360 in the cytosol_9. MNXR136259_c9, encoded by HLX52_07400.
- MNXM1103302 + MNXM5266 => MNXM66 + MNXM4507 in the cytosol_9. MNXR188649_c9_r, encoded by HLX52_07400.
- MNXM737787 + MNXM4507 => MNXM1 + MNXM1103302 + MNXM7659 in the cytosol_9. MNXR103266_c9, encoded by HLX52_00010.
- MNXM1103302 + MNXM739996 => MNXM66 + MNXM736318 in the cytosol_9. MNXR145991_c9_r, encoded by HLX52_07400.
- MNXM66 + MNXM734067 => MNXM1103302 + MNXM734046 in the cytosol_9. MNXR145989_c9, encoded by HLX52_07400.
- H2O + MNXM734046 => MNXM1 + MNXM9 + MNXM734043 in the cytosol_9. MNXR145981_c9, encoded by HLX52_10760.
- MNXM66 + MNXM736321 => MNXM1103302 + MNXM5269 in the cytosol_9. MNXR135940_c9, encoded by HLX52_07400.
- H2O + MNXM5269 => MNXM731815 + MNXM9 in the cytosol_9. MNXR102567_c9, encoded by HLX52_10760.
- H2O + MNXM5269 => MNXM1 + MNXM9 + MNXM162552 in the cytosol_9. MNXR135936_c9, encoded by HLX52_10760.
- 2 MNXM1102072 + MNXM162552 => 2 MNXM1 + 2 MNXM1102167 + MNXM736957 in the cytosol_9. MNXR135743_c9, encoded by HLX52_07905 or HLX52_10650.
- MNXM66 + MNXM8380 => MNXM1103302 + MNXM11394 in the cytosol_9. MNXR136260_c9, encoded by HLX52_07400.
- H2O + MNXM11394 => MNXM1 + MNXM9 + MNXM5130 in the cytosol_9. MNXR136266_c9, encoded by HLX52_10760.
- MNXM66 + MNXM736454 => MNXM1103302 + MNXM739999 in the cytosol_9. MNXR145993_c9, encoded by HLX52_07400.
- H2O + MNXM739999 => MNXM1 + MNXM9 + MNXM737494 in the cytosol_9. MNXR145985_c9, encoded by HLX52_10760.
- MNXM66 + MNXM728548 => MNXM740696 + MNXM734522 in the cytosol_9. MNXR151273_c9, encoded by HLX52_02630.
- MNXM66 + MNXM736327 => MNXM1103302 + MNXM5271 in the cytosol_9. MNXR135939_c9, encoded by HLX52_07400.
- H2O + MNXM5271 => MNXM2029 + MNXM9 in the cytosol_9. MNXR102562_c9, encoded by HLX52_10760.
- H2O + MNXM5271 => MNXM1 + MNXM9 + MNXM145918 in the cytosol_9. MNXR135935_c9, encoded by HLX52_10760.
- MNXM66 + MNXM8377 => MNXM1103302 + MNXM11358 in the cytosol_9. MNXR136256_c9, encoded by HLX52_07400.
- H2O + MNXM11358 => MNXM1 + MNXM9 + MNXM5124 in the cytosol_9. MNXR136262_c9, encoded by HLX52_10760.
- MNXM66 + MNXM736330 => MNXM1103302 + MNXM5272 in the cytosol_9. MNXR135938_c9, encoded by HLX52_07400.
- H2O + MNXM5272 => MNXM737417 + MNXM9 in the cytosol_9. MNXR102561_c9, encoded by HLX52_10760.
- H2O + MNXM5272 => MNXM1 + MNXM9 + MNXM145672 in the cytosol_9. MNXR135934_c9, encoded by HLX52_10760.
- MNXM66 + MNXM8379 => MNXM1103302 + MNXM11392 in the cytosol_9. MNXR136255_c9, encoded by HLX52_07400.
- H2O + MNXM11392 => MNXM1 + MNXM9 + MNXM5129 in the cytosol_9. MNXR136261_c9, encoded by HLX52_10760.
- MNXM66 + MNXM8382 => MNXM1103302 + MNXM11398 in the cytosol_9. MNXR136257_c9, encoded by HLX52_07400.
- H2O + MNXM11398 => MNXM1 + MNXM9 + MNXM5132 in the cytosol_9. MNXR136263_c9, encoded by HLX52_10760.
- MNXM66 + MNXM4507 => MNXM1103302 + MNXM5266 in the cytosol_9. MNXR188649_c9, encoded by HLX52_07400.
- H2O + MNXM5266 => MNXM1771 + MNXM9 in the cytosol_9. MNXR102560_c9, encoded by HLX52_10760.
- H2O + MNXM5266 => MNXM1 + MNXM9 + MNXM162584 in the cytosol_9. MNXR135933_c9, encoded by HLX52_10760.
- MNXM66 + MNXM736318 => MNXM1103302 + MNXM739996 in the cytosol_9. MNXR145991_c9, encoded by HLX52_07400.
- H2O + MNXM739996 => MNXM1 + MNXM9 + MNXM739993 in the cytosol_9. MNXR145983_c9, encoded by HLX52_10760.
- 2 MNXM1102072 + MNXM739993 => 2 MNXM1 + 2 MNXM1102167 + MNXM736954 in the cytosol_9. MNXR153182_c9, encoded by HLX52_07905 or HLX52_10650.
- MNXM737787 + MNXM736318 => 2 MNXM1 + MNXM1103302 + MNXM92576 in the cytosol_9. MNXR135988_c9, encoded by HLX52_00010.
- MNXM737787 + MNXM4507 => 2 MNXM1 + MNXM1103302 + MNXM92575 in the cytosol_9. MNXR135985_c9, encoded by HLX52_00010.
- H2O + MNXM11360 => MNXM1 + MNXM9 + MNXM5125 in the cytosol_9. MNXR136265_c9, encoded by HLX52_10760.
- MNXM737787 + MNXM8382 => 2 MNXM1 + MNXM1103302 + MNXM11399 in the cytosol_9. MNXR136224_c9, encoded by HLX52_00010.
- H2O + MNXM11396 => MNXM1 + MNXM9 + MNXM5131 in the cytosol_9. MNXR136264_c9, encoded by HLX52_10760.
- MNXM737787 + MNXM8379 => 2 MNXM1 + MNXM1103302 + MNXM11393 in the cytosol_9. MNXR136222_c9, encoded by HLX52_00010.
- H2O + MNXM1103718 => MNXM1 + MNXM11 + MNXM1103302 in the cytosol_9. MNXR188545_c9, encoded by HLX52_02385 or HLX52_06660.
- MNXM741334 + MNXM1103718 => H2O + MNXM729076 + MNXM360 in the cytosol_9. MNXR146346_c9, encoded by HLX52_03025.
- H2O + MNXM360 => MNXM1 + MNXM11 + MNXM266 in the cytosol_9. MNXR97203_c9, encoded by HLX52_02385 or HLX52_06660.
- H2O + MNXM266 => MNXM9 + MNXM704 in the cytosol_9. MNXR102033_c9, encoded by HLX52_06935 or HLX52_09285.
- MNXM360 + MNXM1103104 => MNXM1 + MNXM411 + MNXM1104823 in the cytosol_9. MNXR190896_c9, encoded by HLX52_08680.
- MNXM1104207 + MNXM360 => MNXM1 + MNXM1103302 + MNXM411 in the cytosol_9. MNXR190894_c9, encoded by HLX52_08680.
- 2 H2O + MNXM360 => MNXM1 + MNXM11 + MNXM729302 + MNXM234 in the cytosol_9. MNXR110979_c9, no gene assigned.
- MNXM8 + MNXM360 => MNXM1 + MNXM5 + MNXM411 in the cytosol_9. MNXR101886_c9, encoded by HLX52_05695.
- H2O + MNXM360 => MNXM1 + MNXM9 + MNXM411 in the cytosol_9. MNXR102046_c9, no gene assigned.
- MNXM40333 + MNXM360 => MNXM3 + MNXM411 in the cytosol_9. MNXR101939_c9_r, encoded by HLX52_11240 or HLX52_13695.
- H2O + MNXM3 + MNXM90585 => MNXM1 + MNXM40333 + MNXM729216 in the cytosol_9. MNXR152984_c9, encoded by HLX52_10320.
- MNXM40333 + MNXM735047 => MNXM3 + MNXM432 in the cytosol_9. MNXR96117_c9_r, encoded by HLX52_13695.
- H2O + 2 MNXM3 + MNXM60 + MNXM37 => 2 MNXM1 + MNXM9 + 2 MNXM40333 + MNXM741173 + MNXM138 in the cytosol_9. MNXR96485_c9, encoded by HLX52_05730 or HLX52_05735 or HLX52_08640 or (HLX52_05730 and HLX52_05735).
- MNXM40333 + MNXM152 => MNXM3 + MNXM257 in the cytosol_9. MNXR97804_c9_r, encoded by HLX52_14115.
- H2O + MNXM257 => MNXM9 + MNXM420 in the cytosol_9. MNXR102035_c9, encoded by HLX52_06935 or HLX52_09285.
- MNXM3 + MNXM432 => MNXM40333 + MNXM735047 in the cytosol_9. MNXR96117_c9, encoded by HLX52_13695.
- MNXM40333 + MNXM1103285 => MNXM3 + MNXM1101285 in the cytosol_9. MNXR188119_c9_r, encoded by HLX52_12530.
- MNXM2902 + MNXM3 => MNXM1 + MNXM40333 + MNXM737414 in the cytosol_9. MNXR97092_c9, encoded by HLX52_03500.
- MNXM40333 + MNXM1103553 => MNXM3 + MNXM1103285 in the cytosol_9. MNXR190718_c9_r, encoded by HLX52_11240 or HLX52_13695.
- MNXM1103285 + MNXM735047 => MNXM1 + MNXM286 + MNXM1101285 in the cytosol_9. MNXR188121_c9_r, encoded by HLX52_12530.
- MNXM1104207 + MNXM286 => MNXM1 + MNXM1103302 + MNXM735047 in the cytosol_9. MNXR190882_c9, encoded by HLX52_08680.
- H2O + MNXM735047 + MNXM729081 => MNXM40333 + MNXM741339 in the cytosol_9. MNXR146319_c9_r, encoded by HLX52_07795.
- MNXM40333 + MNXM1101474 => MNXM3 + MNXM1102128 in the cytosol_9. MNXR188501_c9_r, encoded by HLX52_11240 or HLX52_13695.
- MNXM1102128 + MNXM741339 => H2O + MNXM572 + MNXM729081 in the cytosol_9. MNXR146337_c9, encoded by HLX52_07795.
- H2O + MNXM572 + MNXM729081 => MNXM1102128 + MNXM741339 in the cytosol_9. MNXR146337_c9_r, encoded by HLX52_07795.
- MNXM40333 + MNXM1102128 => MNXM3 + MNXM1104823 in the cytosol_9. MNXR188974_c9_r, encoded by HLX52_06455 or HLX52_14015.
- MNXM3132 + MNXM3 => MNXM1 + MNXM40333 + MNXM731668 in the cytosol_9. MNXR97094_c9, encoded by HLX52_02450 or HLX52_03500.
- MNXM40333 + MNXM1103718 => MNXM3 + MNXM1102191 in the cytosol_9. MNXR188503_c9_r, encoded by HLX52_11240 or HLX52_13695.
- MNXM4217 + MNXM3 => MNXM1 + MNXM40333 + MNXM737489 in the cytosol_9. MNXR97098_c9, encoded by HLX52_03500.
- MNXM40333 + MNXM394 => MNXM3 + MNXM152 in the cytosol_9. MNXR101937_c9_r, encoded by HLX52_11240 or HLX52_13695.
- MNXM3 + MNXM736654 => MNXM40333 + MNXM436 in the cytosol_9. MNXR153326_c9, encoded by HLX52_12530.
- MNXM40333 + MNXM344 => MNXM3 + MNXM436 in the cytosol_9. MNXR96118_c9_r, encoded by HLX52_11240 or HLX52_13695.
- MNXM3 + MNXM1742 => MNXM1 + MNXM40333 + MNXM11605 in the cytosol_9. MNXR99655_c9, no gene assigned.
- MNXM40333 + MNXM452 => MNXM3 + MNXM572 in the cytosol_9. MNXR101938_c9_r, encoded by HLX52_11240 or HLX52_13695.
- MNXM3 + MNXM962 => MNXM1 + MNXM40333 + MNXM960 in the cytosol_9. MNXR100611_c9, no gene assigned.
- MNXM40333 + MNXM286 => MNXM3 + MNXM735047 in the cytosol_9. MNXR101940_c9_r, encoded by HLX52_11240 or HLX52_13695.
- MNXM3 + MNXM1105810 => MNXM1 + MNXM40333 + MNXM1107898 in the cytosol_9. MNXR145194_c9, no gene assigned.
- MNXM40333 + MNXM1103428 => MNXM3 + MNXM1104559 in the cytosol_9. MNXR189751_c9_r, encoded by HLX52_11240.
- MNXM3 + MNXM728662 => MNXM1 + MNXM728294 + MNXM727068 in the cytosol_9. MNXR145237_c9, encoded by HLX52_10245.
- MNXM421 + MNXM727068 => MNXM11 + MNXM722728 in the cytosol_9. MNXR151976_c9, encoded by HLX52_05765.
- MNXM8 + MNXM3 => MNXM1 + MNXM5 + MNXM40333 in the cytosol_9. MNXR101882_c9, encoded by HLX52_05695.
- MNXM40333 + MNXM1108073 => MNXM3 + MNXM727604 in the cytosol_9. MNXR191159_c9_r, encoded by HLX52_05775 or HLX52_10450.
- H2O + MNXM3 + MNXM37 + MNXM1103300 => MNXM1 + MNXM8 + MNXM11 + MNXM728294 + MNXM741173 in the cytosol_9. MNXR190938_c9, encoded by HLX52_00040.
- MNXM3 + MNXM741173 + MNXM33047 => MNXM1 + MNXM9 + MNXM40333 + MNXM723237 in the cytosol_9. MNXR135408_c9, encoded by HLX52_05535.
- MNXM40333 + MNXM729018 => MNXM3 + MNXM735704 in the cytosol_9. MNXR146894_c9_r, encoded by HLX52_11240.
- H2O + MNXM3 => MNXM1 + MNXM9 + MNXM40333 in the cytosol_9. MNXR153054_c9, encoded by HLX52_05705 or HLX52_12130.
- MNXM40333 + MNXM728062 => MNXM3 + MNXM2174 in the cytosol_9. MNXR145773_c9_r, encoded by HLX52_11240.
- MNXM3 + MNXM2174 => MNXM40333 + MNXM728062 in the cytosol_9. MNXR145773_c9, encoded by HLX52_11240.
- MNXM40333 + MNXM93334 => MNXM3 + MNXM93335 in the cytosol_9. MNXR135312_c9_r, encoded by HLX52_14015.
- H2O + MNXM3 => MNXM1 + MNXM11 + MNXM728294 in the cytosol_9. MNXR145807_c9, encoded by HLX52_06660 or HLX52_10580.
- MNXM3 + MNXM731056 => MNXM1 + MNXM40333 + MNXM1103932 in the cytosol_9. MNXR145947_c9, encoded by HLX52_00165.
- MNXM3 + MNXM40333 => H2O + MNXM2412 in the cytosol_9. MNXR95859_c9_r, encoded by HLX52_10340.
- H2O + MNXM2412 => MNXM3 + MNXM40333 in the cytosol_9. MNXR95859_c9, encoded by HLX52_10340.
- MNXM3 + MNXM727604 => MNXM40333 + MNXM1108073 in the cytosol_9. MNXR191159_c9, encoded by HLX52_05775 or HLX52_10450.
- MNXM40333 + MNXM6573 => MNXM3 + MNXM7956 in the cytosol_9. MNXR136250_c9_r, encoded by HLX52_03500.
- MNXM3 + MNXM734864 => MNXM1 + MNXM40333 + MNXM735771 in the cytosol_9. MNXR103050_c9, encoded by HLX52_11425.
- MNXM40333 + MNXM6582 => MNXM3 + MNXM7960 in the cytosol_9. MNXR136252_c9_r, encoded by HLX52_03500.
- MNXM3 + MNXM46 => MNXM13 + MNXM40333 + MNXM73 in the cytosol_9. MNXR103099_c9, encoded by HLX52_02580.
- MNXM40333 + MNXM90511 => MNXM3775 + MNXM3 in the cytosol_9. MNXR97100_c9_r, encoded by HLX52_03500.
- MNXM3775 + MNXM3 => MNXM40333 + MNXM90511 in the cytosol_9. MNXR97100_c9, encoded by HLX52_03500.
- MNXM40333 + MNXM6580 => MNXM3 + MNXM7958 in the cytosol_9. MNXR136249_c9_r, encoded by HLX52_03500.
- MNXM3 + MNXM1108206 + MNXM737371 => MNXM1 + MNXM9 + MNXM40333 + MNXM1104647 in the cytosol_9. MNXR192576_c9, encoded by HLX52_08290.
- MNXM1104647 => MNXM737340 + MNXM1103365 in the cytosol_9. MNXR189171_c9, encoded by HLX52_07760.
- MNXM737340 + MNXM1103365 => MNXM1104647 in the cytosol_9. MNXR189171_c9_r, encoded by HLX52_07760.
- H2O + MNXM737340 => MNXM1107192 in the cytosol_9. MNXR99705_c9, encoded by HLX52_05985 or HLX52_09530.
- MNXM735438 + MNXM1107192 => MNXM732620 + MNXM46 in the cytosol_9. MNXR101715_c9, no gene assigned.
- MNXM741173 + MNXM46 => MNXM20 + MNXM1108206 in the cytosol_9. MNXR192556_c9_r, encoded by HLX52_10005.
- MNXM1108206 + MNXM232 => MNXM1 + MNXM191 + MNXM599 in the cytosol_9. MNXR96091_c9, encoded by HLX52_06590.
- MNXM1108206 + MNXM509 => MNXM1 + MNXM223 + MNXM599 in the cytosol_9. MNXR96092_c9, encoded by HLX52_06590.
- MNXM735438 + MNXM1108206 => MNXM1 + MNXM732620 + MNXM599 in the cytosol_9. MNXR96094_c9, encoded by HLX52_06590.
- MNXM741334 + MNXM732620 => 2 H2O + MNXM729076 in the cytosol_9. MNXR146538_c9, encoded by HLX52_04525 or HLX52_10075 or HLX52_11465 or HLX52_12430 or (HLX52_08305 and HLX52_11085) or (HLX52_08305 and HLX52_12430) or (HLX52_10075 and HLX52_12430).
- MNXM741334 + MNXM732620 => 2 H2O + MNXM729079 in the cytosol_9. MNXR146541_c9, encoded by HLX52_08305.
- H2O + MNXM729079 + MNXM732587 => MNXM741334 + MNXM735705 in the cytosol_9. MNXR148640_c9, encoded by HLX52_07785 and HLX52_13980.
- MNXM741334 + MNXM735705 => H2O + MNXM729079 + MNXM732587 in the cytosol_9. MNXR148640_c9_r, encoded by HLX52_07785 and HLX52_13980.
- H2O + MNXM738804 + MNXM729079 => MNXM741334 + MNXM1106044 in the cytosol_9. MNXR145593_c9, encoded by HLX52_08630 and HLX52_11235 or HLX52_07550.
- MNXM741334 + MNXM1106044 => H2O + MNXM738804 + MNXM729079 in the cytosol_9. MNXR145593_c9_r, encoded by HLX52_08630 and HLX52_11235 or HLX52_07550.
- H2O + MNXM738804 + MNXM729079 => MNXM741334 + MNXM2245 in the cytosol_9. MNXR151718_c9, encoded by HLX52_07550.
- MNXM741334 + MNXM2245 => H2O + MNXM738804 + MNXM729079 in the cytosol_9. MNXR151718_c9_r, encoded by HLX52_07550.
- H2O + MNXM729079 + MNXM163551 => MNXM741334 + MNXM731288 in the cytosol_9. MNXR150010_c9, encoded by HLX52_08630 and HLX52_07515.
- MNXM741334 + MNXM731288 => H2O + MNXM729079 + MNXM163551 in the cytosol_9. MNXR150010_c9_r, encoded by HLX52_08630 and HLX52_07515.
- MNXM741334 + MNXM1103086 => 2 MNXM1 + MNXM728294 + MNXM729076 + MNXM726339 in the cytosol_9. MNXR152999_c9, encoded by HLX52_11465 or HLX52_12430.
- MNXM741334 + MNXM8825 => H2O + MNXM729076 + MNXM738804 in the cytosol_9. MNXR145595_c9, no gene assigned.
- MNXM29 + MNXM738804 => H2O + MNXM1093061 in the cytosol_9. MNXR154657_c9_r, encoded by HLX52_10970.
- H2O + MNXM1093061 => MNXM29 + MNXM738804 in the cytosol_9. MNXR154657_c9, encoded by HLX52_10970.
- MNXM29 + MNXM734590 => MNXM1802 in the cytosol_9. MNXR123321_c9_r, encoded by HLX52_02865.
- MNXM1802 => MNXM29 + MNXM734590 in the cytosol_9. MNXR123321_c9, encoded by HLX52_02865.
- MNXM29 + MNXM1108206 => H2O + MNXM731368 in the cytosol_9. MNXR154646_c9_r, encoded by HLX52_10970.
- H2O + MNXM731368 => MNXM29 + MNXM1108206 in the cytosol_9. MNXR154646_c9, encoded by HLX52_10970.
- H2O + MNXM735438 + MNXM1108206 => MNXM729302 + MNXM732620 + MNXM46 in the cytosol_9. MNXR154806_c9, encoded by HLX52_06590.
- MNXM732620 + MNXM916 => H2O + MNXM13 + MNXM792 in the cytosol_9. MNXR122198_c9, no gene assigned.
- MNXM1108206 => MNXM729302 + MNXM737340 in the cytosol_9. MNXR96099_c9, encoded by HLX52_05985.
- 3 MNXM737340 + MNXM351 => 3 MNXM25 + MNXM1108136 in the cytosol_9. MNXR146111_c9, no gene assigned.
- MNXM25 + MNXM69 => MNXM3963 in the cytosol_9. MNXR173102_c9_r, encoded by HLX52_00620.
- MNXM8 + MNXM3963 => MNXM10 + MNXM13 + MNXM20 in the cytosol_9. MNXR173110_c9, encoded by HLX52_06360.
- MNXM735438 + MNXM20 + MNXM1326 => MNXM13 + MNXM25 + MNXM983 in the cytosol_9. MNXR108319_c9, encoded by HLX52_03150.
- MNXM735438 + MNXM20 + MNXM734158 => H2O + MNXM13 + MNXM25 + MNXM732858 in the cytosol_9. MNXR148371_c9, encoded by HLX52_09290.
- MNXM735438 + MNXM20 + MNXM1106019 => MNXM13 + MNXM25 + MNXM1105860 in the cytosol_9. MNXR148374_c9, encoded by HLX52_04330 and HLX52_05885 and HLX52_11435.
- MNXM735438 + MNXM20 + MNXM2221 => 2 MNXM1 + 2 H2O + MNXM13 + MNXM25 + MNXM3333 in the cytosol_9. MNXR148632_c9, encoded by HLX52_09290.
- MNXM20 + MNXM1107705 => MNXM741173 + MNXM1104509 in the cytosol_9. MNXR146514_c9, encoded by HLX52_01190.
- MNXM741173 + MNXM1104509 => MNXM20 + MNXM1107705 in the cytosol_9. MNXR146514_c9_r, encoded by HLX52_01190.
- MNXM20 + MNXM1104915 => MNXM741173 + MNXM1785 in the cytosol_9. MNXR148792_c9, no gene assigned.
- MNXM741173 + MNXM1785 => MNXM20 + MNXM1104915 in the cytosol_9. MNXR148792_c9_r, no gene assigned.
- MNXM735438 + MNXM20 + MNXM727079 => 2 MNXM1 + 2 H2O + MNXM13 + MNXM25 + MNXM90992 in the cytosol_9. MNXR151988_c9, encoded by HLX52_09290.
- MNXM735438 + MNXM20 + MNXM3639 => 2 MNXM1 + 2 H2O + MNXM13 + MNXM25 + MNXM3256 in the cytosol_9. MNXR109285_c9, encoded by HLX52_09290.
- MNXM735438 + MNXM20 + MNXM739729 => MNXM13 + MNXM25 + MNXM733711 in the cytosol_9. MNXR143547_c9, encoded by HLX52_03150.
- MNXM735438 + MNXM20 + MNXM733711 => MNXM1 + H2O + MNXM13 + MNXM25 + MNXM1936 in the cytosol_9. MNXR140837_c9, encoded by HLX52_09290.
- MNXM735438 + MNXM20 + MNXM734814 => MNXM13 + MNXM25 + MNXM734158 in the cytosol_9. MNXR149116_c9, encoded by HLX52_09290.
- MNXM735438 + MNXM20 + MNXM727079 => H2O + MNXM13 + MNXM25 + MNXM983 in the cytosol_9. MNXR109783_c9, encoded by HLX52_09290.
- MNXM735438 + MNXM20 + MNXM733037 => MNXM13 + MNXM25 + MNXM739776 in the cytosol_9. MNXR152415_c9, encoded by HLX52_09290.
- MNXM735438 + MNXM20 + MNXM739776 => H2O + MNXM13 + MNXM25 + MNXM733709 in the cytosol_9. MNXR152417_c9, encoded by HLX52_09290.
- MNXM735438 + MNXM20 + MNXM1106032 => MNXM13 + MNXM25 + MNXM1106124 in the cytosol_9. MNXR149510_c9, encoded by HLX52_04330 and HLX52_05885 and HLX52_11435.
- MNXM735438 + MNXM20 + MNXM1106021 => MNXM13 + MNXM25 + MNXM1106114 in the cytosol_9. MNXR149512_c9, encoded by HLX52_04330 and HLX52_05885 and HLX52_11435.
- MNXM735438 + MNXM20 + MNXM2221 => H2O + MNXM13 + MNXM25 + MNXM1125 in the cytosol_9. MNXR110333_c9, encoded by HLX52_09290.
- MNXM735438 + MNXM20 + MNXM736482 => MNXM1 + MNXM13 + MNXM25 + MNXM732858 in the cytosol_9. MNXR149780_c9, encoded by HLX52_09290.
- MNXM20 + MNXM696 => MNXM741173 + MNXM737312 in the cytosol_9. MNXR149850_c9, encoded by HLX52_10005.
- MNXM8 + MNXM737312 => MNXM10 + MNXM153 + MNXM13 in the cytosol_9. MNXR146103_c9, encoded by HLX52_09610.
- MNXM741173 + MNXM737312 => MNXM20 + MNXM696 in the cytosol_9. MNXR149850_c9_r, encoded by HLX52_10005.
- MNXM735438 + MNXM20 + MNXM730001 => MNXM13 + MNXM25 + MNXM730550 in the cytosol_9. MNXR110995_c9, encoded by HLX52_03150.
- MNXM735438 + MNXM20 + MNXM730550 => MNXM1 + H2O + MNXM13 + MNXM25 + MNXM4588 in the cytosol_9. MNXR111027_c9, encoded by HLX52_09290.
- MNXM735438 + MNXM20 + MNXM727079 => H2O + MNXM13 + MNXM25 + MNXM5678 in the cytosol_9. MNXR111025_c9, encoded by HLX52_09290.
- MNXM735438 + MNXM20 + MNXM2889 => MNXM13 + MNXM25 + MNXM4912 in the cytosol_9. MNXR111576_c9, encoded by HLX52_03150.
- MNXM735438 + MNXM20 + MNXM4912 => MNXM1 + H2O + MNXM13 + MNXM25 + MNXM11625 in the cytosol_9. MNXR111661_c9, encoded by HLX52_09290.
- MNXM735438 + MNXM20 + MNXM726076 => MNXM13 + MNXM25 + MNXM3996 in the cytosol_9. MNXR111579_c9, encoded by HLX52_03150.
- MNXM735438 + MNXM20 + MNXM45001 => MNXM13 + MNXM25 + MNXM737955 in the cytosol_9. MNXR111580_c9, encoded by HLX52_03150.
- MNXM3 + MNXM20 + MNXM60 => MNXM1 + MNXM9 + MNXM40333 + MNXM1093495 in the cytosol_9. MNXR111772_c9, encoded by HLX52_09680 and HLX52_12045.
- MNXM40333 + MNXM6574 => MNXM3 + MNXM7957 in the cytosol_9. MNXR136253_c9_r, encoded by HLX52_03500.
- MNXM3 + MNXM741334 => H2O + MNXM729076 + MNXM286 in the cytosol_9. MNXR146338_c9, encoded by HLX52_03025.
- MNXM286 + MNXM1103104 => MNXM1 + MNXM735047 + MNXM1104823 in the cytosol_9. MNXR190884_c9, encoded by HLX52_08680.
- MNXM8 + MNXM286 => MNXM1 + MNXM5 + MNXM735047 in the cytosol_9. MNXR101884_c9, encoded by HLX52_05695.
- H2O + MNXM286 => MNXM1 + MNXM9 + MNXM735047 in the cytosol_9. MNXR102042_c9, no gene assigned.
- MNXM3 + MNXM727502 => H2O + MNXM286 + MNXM727218 in the cytosol_9. MNXR104071_c9, encoded by HLX52_05490 or HLX52_08375 or (HLX52_02920 and HLX52_05490) or (HLX52_02920 and HLX52_08375).
- H2O + MNXM3 + MNXM1103553 + MNXM58 => MNXM11 + MNXM9 + MNXM1103285 + MNXM1103086 in the cytosol_9. MNXR189852_c9, encoded by HLX52_01085 and HLX52_01090.
- 2 MNXM1103285 => H2O + MNXM1102064 in the cytosol_9. MNXR188157_c9_r, encoded by HLX52_10340.
- H2O + MNXM1102064 => 2 MNXM1103285 in the cytosol_9. MNXR188157_c9, encoded by HLX52_10340.
- MNXM3 + MNXM602 => MNXM1 + MNXM40333 + MNXM1265 in the cytosol_9. MNXR104379_c9, encoded by HLX52_12945.
- MNXM40333 + MNXM6583 => MNXM3 + MNXM7961 in the cytosol_9. MNXR136251_c9_r, encoded by HLX52_03500.
- MNXM3 + MNXM529 + MNXM741611 => MNXM1 + MNXM9 + MNXM40333 + MNXM1446 in the cytosol_9. MNXR105013_c9, encoded by HLX52_01745.
- MNXM3 + MNXM1104679 + MNXM1446 => MNXM1 + MNXM9 + MNXM40333 + MNXM732168 in the cytosol_9. MNXR148841_c9, encoded by HLX52_01740.
- MNXM3 + MNXM59271 + MNXM1107410 => MNXM1 + MNXM9 + MNXM40333 + MNXM147329 in the cytosol_9. MNXR152273_c9, encoded by HLX52_10205.
- H2O + MNXM147329 => MNXM1105731 + MNXM1446 in the cytosol_9. MNXR105116_c9, no gene assigned.
- MNXM1105731 + MNXM737825 => H2O + MNXM88338 in the cytosol_9. MNXR152193_c9, encoded by HLX52_01750 or HLX52_05880.
- MNXM1105731 + MNXM730139 => H2O + MNXM87121 in the cytosol_9. MNXR152195_c9, encoded by HLX52_01750 or HLX52_05880.
- MNXM1105731 => MNXM1105732 in the cytosol_9. MNXR95693_c9_r, encoded by HLX52_03985 or HLX52_09825 or HLX52_11565.
- MNXM1105731 + MNXM738656 => H2O + MNXM741013 in the cytosol_9. MNXR145563_c9_r, encoded by HLX52_01750 or HLX52_05880.
- H2O + MNXM741013 => MNXM1105731 + MNXM738656 in the cytosol_9. MNXR145563_c9, encoded by HLX52_01750 or HLX52_05880.
- MNXM1105731 + MNXM741018 => H2O + MNXM738656 in the cytosol_9. MNXR152197_c9_r, encoded by HLX52_01750 or HLX52_05880.
- H2O + MNXM738656 => MNXM1105731 + MNXM741018 in the cytosol_9. MNXR152197_c9, encoded by HLX52_01750 or HLX52_05880.
- MNXM1105731 + MNXM741015 => H2O + MNXM738662 in the cytosol_9. MNXR152199_c9_r, encoded by HLX52_01750 or HLX52_05880.
- H2O + MNXM738662 => MNXM1105731 + MNXM741015 in the cytosol_9. MNXR152199_c9, encoded by HLX52_01750 or HLX52_05880.